# Metabolic pathways - Sulfidibacter corallicola (part 8 of 8)
KEGG pathway scor01100
Organism: Sulfidibacter corallicola (Prokaryotes > Bacteria > Acidobacteriota > Sulfidibacter)
Derived from the reference map by orthology, which does not show that the pathway is active here.

Further reactions:
Globotriaosylceramide <=> Globoside. H2O + Globoside <=> N-Acetyl-D-galactosamine + Globotriaosylceramide (R05963, EC 3.2.1.52). Catalysed by hexosaminidase: J3U87_13675.
GM3 <=> GM2. GM2 + H2O <=> GM3 + N-Acetyl-D-galactosamine (R06004, EC 3.2.1.52). Catalysed by hexosaminidase: J3U87_13675.
CDP-diacylglycerol <=> Phosphatidylglycerophosphate. CDP-diacylglycerol + sn-Glycerol 3-phosphate <=> CMP + Phosphatidylglycerophosphate (R01801, EC 2.7.8.5). Catalysed by CDP-diacylglycerol---glycerol-3-phosphate 3-phosphatidyltransferase: pgsA (J3U87_07965).
Phosphatidylglycerophosphate <=> Phosphatidylglycerol. Phosphatidylglycerophosphate + H2O <=> Phosphatidylglycerol + Orthophosphate (R02029, EC 3.1.3.27). Catalysed by phosphatidylglycerophosphatase A: J3U87_16790.
Cardiolipin <=> Phosphatidylglycerol. 2 Phosphatidylglycerol <=> Cardiolipin + Glycerol (R07390, EC 2.7.8.-). Catalysed by cardiolipin synthase A/B: cls (J3U87_21855).
D-Glucose 6-phosphate <=> D-Glucose. ATP + D-Glucose <=> ADP + D-Glucose 6-phosphate (R00299, EC 2.7.1.2). Catalysed by glucokinase: glk; glucokinase: J3U87_13370, J3U87_18800.
D-Glucose 6-phosphate <=> D-Fructose 6-phosphate (R00771, EC 5.3.1.9). Catalysed by glucose-6-phosphate isomerase: pgi.
Lactosylceramide <=> Glucosylceramide. Lactosylceramide + H2O <=> Glucosylceramide + D-Galactose (R03355, EC 3.2.1.23). Catalysed by beta-galactosidase: J3U87_18500.
Lactosylceramide sulfate <=> Gangliotriaosylceramide-II3 sulfate. Gangliotriaosylceramide-II3 sulfate + H2O <=> Lactosylceramide sulfate + N-Acetyl-D-galactosamine (R12963, EC 3.2.1.52). Catalysed by hexosaminidase: J3U87_13675.
Glutathione <=> Cys-Gly. Glutathione + H2O <=> Cys-Gly + L-Glutamate (R00494, EC 3.4.19.13). Catalysed by gamma-glutamyltranspeptidase / glutathione hydrolase: ggt (J3U87_03070), J3U87_05840, ggt (J3U87_25060).
Cys-Gly <=> Glycine + L-Cysteine. Cys-Gly + H2O <=> L-Cysteine + Glycine (R00899, EC 3.4.11.1). Catalysed by leucyl aminopeptidase: J3U87_15575, J3U87_32185.
Glutathione <=> (5-L-Glutamyl)-L-amino acid. Glutathione + L-Amino acid <=> Cys-Gly + (5-L-Glutamyl)-L-amino acid (R01262, EC 2.3.2.2). Catalysed by gamma-glutamyltranspeptidase / glutathione hydrolase: ggt, J3U87_05840.
Glutathione <=> R-S-Glutathione. RX + Glutathione <=> Halide + R-S-Glutathione (R03522, EC 2.5.1.18). Catalysed by glutathione S-transferase: J3U87_04350, J3U87_05310, J3U87_07625, J3U87_13875, J3U87_22350, J3U87_26035, J3U87_30890, J3U87_32935, J3U87_33150, J3U87_34025.
R-S-Glutathione <=> R-S-Cysteinylglycine. R-S-Glutathione + H2O <=> R-S-Cysteinylglycine + L-Glutamate (R03916, EC 2.3.2.2). Catalysed by gamma-glutamyltranspeptidase / glutathione hydrolase: ggt, J3U87_05840.
R-S-Cysteinylglycine <=> S-Substituted L-cysteine. R-S-Cysteinylglycine + H2O <=> S-Substituted L-cysteine + Glycine (R04951, EC 3.4.11.1). Catalysed by leucyl aminopeptidase: J3U87_15575, J3U87_32185.
Glutathione <=> 5-Oxoproline + Cys-Gly. Glutathione <=> Cys-Gly + 5-Oxoproline (R11861, EC 4.3.2.7). Catalysed by glutathione-specific gamma-glutamylcyclotransferase: J3U87_03790.
Glutathione disulfide <=> Glutathione. 2 Glutathione + ROOH <=> Glutathione disulfide + H2O + ROH (R12578, EC 1.11.1.27). Catalysed by glutathione-dependent peroxiredoxin: J3U87_01405.
Peptide <=> L-Proline. Peptide + H2O <=> L-Proline + Peptide (R00135, EC 3.4.11.5). Catalysed by proline iminopeptidase: J3U87_32360.
4-Hydroxy-2-oxoglutarate <=> Glyoxylate. 4-Hydroxy-2-oxoglutarate <=> Pyruvate + Glyoxylate (R00470, EC 4.1.3.42). Catalysed by 2-dehydro-3-deoxyphosphogluconate aldolase / (4S)-4-hydroxy-2-oxoglutarate aldolase: eda.
L-Asparagine <=> L-Aspartate. L-Asparagine + H2O <=> L-Aspartate + Ammonia (R00485, EC 3.5.1.1). Catalysed by L-asparaginase: J3U87_20045; L-asparaginase / beta-aspartyl-peptidase: J3U87_02380, J3U87_10600.
Nitrile <=> Ammonia. Nitrile + 2 H2O <=> Carboxylate + Ammonia (R00540, EC 3.5.5.1). Catalysed by nitrilase: J3U87_30785.
L-Asparagine <=> L-Aspartate. ATP + L-Aspartate + L-Glutamine + H2O <=> AMP + Diphosphate + L-Asparagine + L-Glutamate (R00578, EC 6.3.5.4). Catalysed by asparagine synthase (glutamine-hydrolysing): asnB (J3U87_03575), asnB (J3U87_08515), J3U87_10250, asnB (J3U87_15230), J3U87_22635, J3U87_22825, J3U87_29310.
ITP <=> IMP. ITP + H2O <=> IMP + Diphosphate (R00720, EC 3.6.1.66). Catalysed by XTP/dITP diphosphohydrolase: rdgB; nucleoside triphosphate diphosphatase: mazG.
ITP <=> IDP. ATP + IDP <=> ADP + ITP (R00722, EC 2.7.4.6). Catalysed by nucleoside-diphosphate kinase: ndk.
Ethanol <=> Acetaldehyde. Ethanol + NAD+ <=> Acetaldehyde + NADH + H+ (R00754, EC 1.1.1.1). Catalysed by S-(hydroxymethyl)glutathione dehydrogenase / alcohol dehydrogenase: J3U87_09995.
Dolichyl phosphate D-mannose <=> GDP-mannose + Dolichyl phosphate. GDP-mannose + Dolichyl phosphate <=> GDP + Dolichyl phosphate D-mannose (R01009, EC 2.4.1.83). Catalysed by dolichol-phosphate mannosyltransferase: J3U87_06080, J3U87_27850.
ADP-ribose <=> D-Ribose 5-phosphate. ADP-ribose + H2O <=> AMP + D-Ribose 5-phosphate (R01054, EC 3.6.1.13, 3.6.1.-). Catalysed by ADP-ribose diphosphatase: J3U87_28685.
Acyl-[acyl-carrier protein] <=> trans-2,3-Dehydroacyl-[acyl-carrier protein]. Acyl-[acyl-carrier protein] + NADP+ <=> trans-2,3-Dehydroacyl-[acyl-carrier protein] + NADPH + H+ (R01404, EC 1.3.1.10). Catalysed by enoyl-[acyl-carrier protein] reductase I: J3U87_14270.
1,4-beta-D-Xylan <=> D-Xylose. D-Xylose + 1,4-beta-D-Xylan <=> 1,4-beta-D-Xylan + H2O (R01433, EC 3.2.1.37). Catalysed by xylan 1,4-beta-xylosidase: J3U87_29385.
D-Xylose <=> D-Xylulose (R01432, EC 5.3.1.5). Catalysed by xylose isomerase: xylA.
Cob(I)alamin <=> Cobamide coenzyme. ATP + Cob(I)alamin <=> Triphosphate + Cobamide coenzyme (R01492, EC 2.5.1.17). Catalysed by cob(I)alamin adenosyltransferase: J3U87_15925.
Deoxycytidine <=> dCMP. dCMP + H2O <=> Deoxycytidine + Orthophosphate (R01664, EC 3.1.3.5). Catalysed by 5'/3'-nucleotidase: surE.
Pyridoxal <=> Pyridoxamine. Pyridoxamine + H2O + Oxygen <=> Pyridoxal + Ammonia + Hydrogen peroxide (R01710, EC 1.4.3.5). Catalysed by pyridoxamine 5'-phosphate oxidase: pdxH.
Pyridoxal <=> Pyridoxine. Pyridoxine + Oxygen <=> Pyridoxal + Hydrogen peroxide (R01711, EC 1.4.3.5). Catalysed by pyridoxamine 5'-phosphate oxidase: pdxH.
(R)-S-Lactoylglutathione <=> (R)-Lactate. (R)-S-Lactoylglutathione + H2O <=> Glutathione + (R)-Lactate (R01736, EC 3.1.2.6). Catalysed by hydroxyacylglutathione hydrolase: J3U87_06970, gloB (J3U87_13850).
O-Acetyl-L-homoserine <=> L-Homoserine. Acetyl-CoA + L-Homoserine <=> CoA + O-Acetyl-L-homoserine (R01776, EC 2.3.1.31). Catalysed by homoserine O-acetyltransferase/O-succinyltransferase: metX.
O-Acetyl-L-homoserine <=> L-Homocysteine. O-Acetyl-L-homoserine + Thiosulfate + Thioredoxin + H+ <=> L-Homocysteine + Sulfite + Thioredoxin disulfide + Acetate (R02026). Catalysed by cystathionine gamma-synthase: J3U87_28095, J3U87_28100.
N-Methylhistamine <=> Methylimidazole acetaldehyde. N-Methylhistamine + H2O + Oxygen <=> Methylimidazole acetaldehyde + Ammonia + Hydrogen peroxide (R04674, EC 1.4.3.4). Catalysed by monoamine oxidase: J3U87_34050.
Nicotinamide-beta-riboside <=> Nicotinamide. Nicotinamide-beta-riboside + Orthophosphate <=> Nicotinamide + alpha-D-Ribose 1-phosphate (R02294, EC 2.4.2.1). Catalysed by purine-nucleoside phosphorylase: J3U87_30685.
Nicotinamide-beta-riboside <=> Nicotinamide D-ribonucleotide. Nicotinamide D-ribonucleotide + H2O <=> Nicotinamide-beta-riboside + Orthophosphate (R02323, EC 3.1.3.5). Catalysed by 5'/3'-nucleotidase: surE.
Nicotinamide D-ribonucleotide <=> NAD+. NAD+ + H2O <=> AMP + Nicotinamide D-ribonucleotide (R00103, EC 3.6.1.9). Catalysed by nucleoside triphosphate diphosphatase: mazG.
Nicotinamide D-ribonucleotide <=> NAD+. ATP + Nicotinamide D-ribonucleotide <=> Diphosphate + NAD+ (R00137, EC 2.7.7.1). Catalysed by HTH-type transcriptional regulator, transcriptional repressor of NAD biosynthesis genes: J3U87_03555.
Nicotinamide-beta-riboside <=> Nicotinamide D-ribonucleotide. ATP + Nicotinamide-beta-riboside <=> ADP + Nicotinamide D-ribonucleotide (R02324, EC 2.7.1.22). Catalysed by HTH-type transcriptional regulator, transcriptional repressor of NAD biosynthesis genes: J3U87_03555.
Deoxycytidine <=> Deoxyuridine. Deoxycytidine + H2O <=> Deoxyuridine + Ammonia (R02485, EC 3.5.4.5). Catalysed by cytidine deaminase: cdd.
Deoxyuridine <=> dUMP. ATP + Deoxyuridine <=> ADP + dUMP (R02099, EC 2.7.1.21). Catalysed by thymidine kinase: J3U87_17925.
Deoxyuridine <=> dUMP. dUMP + H2O <=> Deoxyuridine + Orthophosphate (R02102, EC 3.1.3.5). Catalysed by 5'/3'-nucleotidase: surE.
Deoxyuridine <=> Uracil. Deoxyuridine + Orthophosphate <=> Uracil + 2-Deoxy-D-ribose 1-phosphate (R02484, EC 2.4.2.3, 2.4.2.1). Catalysed by uridine phosphorylase: udp; purine-nucleoside phosphorylase: J3U87_30685.
(R)-S-Lactoylglutathione <=> Methylglyoxal. (R)-S-Lactoylglutathione <=> Glutathione + Methylglyoxal (R02530, EC 4.4.1.5). Catalysed by lactoylglutathione lyase: gloA (J3U87_09400), J3U87_24890.
beta-D-Fructose 6-phosphate <=> alpha-D-Glucose 6-phosphate. alpha-D-Glucose 6-phosphate <=> beta-D-Fructose 6-phosphate (R02740, EC 5.3.1.9). Catalysed by glucose-6-phosphate isomerase: pgi.
2-Deoxy-D-ribose 5-phosphate <=> D-Glyceraldehyde 3-phosphate. 2-Deoxy-D-ribose 5-phosphate <=> D-Glyceraldehyde 3-phosphate + Acetaldehyde (R01066, EC 4.1.2.4). Catalysed by deoxyribose-phosphate aldolase: deoC (J3U87_09465).
3-Oxoacyl-[acyl-carrier protein] <=> (3R)-3-Hydroxyacyl-[acyl-carrier protein]. (3R)-3-Hydroxyacyl-[acyl-carrier protein] + NADP+ <=> 3-Oxoacyl-[acyl-carrier protein] + NADPH + H+ (R02767, EC 1.1.1.100). Catalysed by 3-oxoacyl-[acyl-carrier protein] reductase: J3U87_05985, J3U87_06975, fabG, J3U87_19675.
(3R)-3-Hydroxyacyl-[acyl-carrier protein] <=> trans-2,3-Dehydroacyl-[acyl-carrier protein]. (3R)-3-Hydroxyacyl-[acyl-carrier protein] <=> trans-2,3-Dehydroacyl-[acyl-carrier protein] + H2O (R10208, EC 4.2.1.59). Catalysed by 3-hydroxyacyl-[acyl-carrier-protein] dehydratase: fabZ.
UDP-N-acetylmuramoyl-L-alanine <=> UDP-N-acetylmuramoyl-L-alanyl-D-glutamate. ATP + UDP-N-acetylmuramoyl-L-alanine + D-Glutamate <=> ADP + Orthophosphate + UDP-N-acetylmuramoyl-L-alanyl-D-glutamate (R02783, EC 6.3.2.9). Catalysed by UDP-N-acetylmuramoylalanine--D-glutamate ligase: murD (J3U87_20870).
UDP-N-acetylmuramoyl-L-alanyl-gamma-D-glutamyl-L-lysine <=> UDPMurNAc(oyl-L-Ala-D-gamma-Glu-L-Lys-D-Ala-D-Ala). ATP + UDP-N-acetylmuramoyl-L-alanyl-gamma-D-glutamyl-L-lysine + D-Alanyl-D-alanine <=> ADP + Orthophosphate + UDPMurNAc(oyl-L-Ala-D-gamma-Glu-L-Lys-D-Ala-D-Ala) (R04573, EC 6.3.2.10). Catalysed by Alr-MurF fusion protein: alr; UDP-N-acetylmuramoyl-tripeptide--D-alanyl-D-alanine ligase: J3U87_20880.
UDPMurNAc(oyl-L-Ala-D-gamma-Glu-L-Lys-D-Ala-D-Ala) <=> MurAc(oyl-L-Ala-D-gamma-Glu-L-Lys-D-Ala-D-Ala)-diphospho-undecaprenol. UDPMurNAc(oyl-L-Ala-D-gamma-Glu-L-Lys-D-Ala-D-Ala) + di-trans,poly-cis-Undecaprenyl phosphate <=> UMP + MurAc(oyl-L-Ala-D-gamma-Glu-L-Lys-D-Ala-D-Ala)-diphospho-undecaprenol (R05629, EC 2.7.8.13). Catalysed by phospho-N-acetylmuramoyl-pentapeptide-transferase: J3U87_20875.
MurAc(oyl-L-Ala-D-gamma-Glu-L-Lys-D-Ala-D-Ala)-diphospho-undecaprenol <=> Undecaprenyl-diphospho-N-acetylmuramoyl-(N-acetylglucosamine)-L-alanyl-gamma-D-glutamyl-L-lysyl-D-alanyl-D-alanine. MurAc(oyl-L-Ala-D-gamma-Glu-L-Lys-D-Ala-D-Ala)-diphospho-undecaprenol + UDP-N-acetyl-alpha-D-glucosamine <=> Undecaprenyl-diphospho-N-acetylmuramoyl-(N-acetylglucosamine)-L-alanyl-gamma-D-glutamyl-L-lysyl-D-alanyl-D-alanine + UDP (R05662, EC 2.4.1.227). Catalysed by UDP-N-acetylglucosamine--N-acetylmuramyl-(pentapeptide) pyrophosphoryl-undecaprenol N-acetylglucosamine transferase: murG.
XTP <=> Xanthosine 5'-phosphate. XTP + H2O <=> Xanthosine 5'-phosphate + Diphosphate (R02720, EC 3.6.1.66). Catalysed by XTP/dITP diphosphohydrolase: rdgB.
5-Hydroxyindoleacetaldehyde <=> Serotonin. Serotonin + H2O + Oxygen <=> 5-Hydroxyindoleacetaldehyde + Ammonia + Hydrogen peroxide (R02908, EC 1.4.3.4). Catalysed by monoamine oxidase: J3U87_34050.
Pantetheine <=> Pantetheine 4'-phosphate. ATP + Pantetheine <=> ADP + Pantetheine 4'-phosphate (R02971, EC 2.7.1.33). Catalysed by type III pantothenate kinase: J3U87_29930.
UDP-N-acetylmuramoyl-L-alanine <=> UDP-N-acetylmuramate. ATP + UDP-N-acetylmuramate + L-Alanine <=> ADP + Orthophosphate + UDP-N-acetylmuramoyl-L-alanine (R03193, EC 6.3.2.8). Catalysed by UDP-N-acetylmuramate--alanine ligase: J3U87_20855.
O-Acetyl-L-homoserine <=> L-Cystathionine. O-Acetyl-L-homoserine + L-Cysteine <=> L-Cystathionine + Acetate (R03217, EC 2.5.1.48). Catalysed by cystathionine gamma-synthase: J3U87_28095, J3U87_28100.
3-Carboxy-cis,cis-muconate <=> 3,4-Dihydroxybenzoate. 3,4-Dihydroxybenzoate + Oxygen <=> 3-Carboxy-cis,cis-muconate (R01631, EC 1.13.11.3). Catalysed by protocatechuate 3,4-dioxygenase, beta subunit: J3U87_29325.
2',3'-Cyclic AMP <=> 3'-AMP. 2',3'-Cyclic AMP + H2O <=> 3'-AMP (R03537, EC 3.1.4.16). Catalysed by 2',3'-cyclic-nucleotide 2'-phosphodiesterase: J3U87_19820.
3'-AMP <=> Adenosine. 3'-AMP + H2O <=> Adenosine + Orthophosphate (R01562, EC 3.1.3.6). Catalysed by 5'/3'-nucleotidase: surE.
2',3'-Cyclic UMP <=> 3'-UMP. 2',3'-Cyclic UMP + H2O <=> 3'-UMP (R03538, EC 3.1.4.16). Catalysed by 2',3'-cyclic-nucleotide 2'-phosphodiesterase: J3U87_19820.
3'-UMP <=> Uridine. 3'-UMP + H2O <=> Uridine + Orthophosphate (R01877, EC 3.1.3.6). Catalysed by 5'/3'-nucleotidase: surE.
Carbamate <=> Carbamoyl phosphate. ATP + Carbamate <=> ADP + Carbamoyl phosphate (R01395, EC 2.7.2.2, 6.3.5.5). Catalysed by carbamate kinase: J3U87_20915; carbamoyl-phosphate synthase large subunit: carB, J3U87_17845, J3U87_17995; carbamoyl-phosphate synthase small subunit: carA.
D-Allose 6-phosphate <=> D-Allulose 6-phosphate (R09030, EC 5.3.1.6). Catalysed by ribose 5-phosphate isomerase B: rpiB.
L-Selenocysteine <=> L-Alanine + Hydrogen selenide. L-Selenocysteine + Reduced acceptor <=> Hydrogen selenide + L-Alanine + Acceptor (R03599, EC 4.4.1.16). Catalysed by cysteine desulfurase / selenocysteine lyase: J3U87_18925.
Hydrogen selenide <=> Selenophosphoric acid. ATP + Hydrogen selenide + H2O <=> AMP + Selenophosphoric acid + Orthophosphate (R03595, EC 2.7.9.3). Catalysed by selenide, water dikinase: selD (J3U87_07185).
Selenophosphoric acid <=> L-Selenocysteinyl-tRNA(Sec). L-Seryl-tRNA(Sec) + Selenophosphoric acid <=> L-Selenocysteinyl-tRNA(Sec) + Orthophosphate (R08219, EC 2.9.1.1). Catalysed by L-seryl-tRNA(Ser) seleniumtransferase: selA (J3U87_26615).
Glutaminyl-tRNA <=> L-Glutamine. ATP + L-Glutamine + tRNA(Gln) <=> AMP + Diphosphate + Glutaminyl-tRNA (R03652, EC 6.1.1.18). Catalysed by glutaminyl-tRNA synthetase: J3U87_16705.
5,6-Dihydroxyindole <=> Indole-5,6-quinone. 2 5,6-Dihydroxyindole + Oxygen <=> 2 Indole-5,6-quinone + 2 H2O (R04884, EC 1.14.18.1). Catalysed by tyrosinase: J3U87_17570.
Aminoacetone <=> Methylglyoxal. Aminoacetone + H2O + Oxygen <=> Methylglyoxal + Ammonia + Hydrogen peroxide (R02529, EC 1.4.3.4). Catalysed by monoamine oxidase: J3U87_34050.
Phylloquinone <=> Phylloquinol. Phylloquinone + NADH + H+ <=> Phylloquinol + NAD+ (R03816, EC 1.6.5.2). Catalysed by NAD(P)H dehydrogenase (quinone): J3U87_07565, J3U87_21250; NAD(P)H dehydrogenase (quinone): J3U87_02470.
Glutaminyl-tRNA <=> L-Glutamyl-tRNA(Gln). Glutaminyl-tRNA + L-Glutamate + Orthophosphate + ADP <=> L-Glutamyl-tRNA(Gln) + L-Glutamine + ATP + H2O (R03905, EC 6.3.5.7). Catalysed by aspartyl-tRNA(Asn)/glutamyl-tRNA(Gln) amidotransferase subunit A: gatA (J3U87_14490); aspartyl-tRNA(Asn)/glutamyl-tRNA(Gln) amidotransferase subunit B: gatB (J3U87_14290); aspartyl-tRNA(Asn)/glutamyl-tRNA(Gln) amidotransferase subunit C: gatC (J3U87_14495).
2',3'-Cyclic CMP <=> 3'-CMP. 2',3'-Cyclic CMP + H2O <=> 3'-CMP (R03929, EC 3.1.4.16). Catalysed by 2',3'-cyclic-nucleotide 2'-phosphodiesterase: J3U87_19820.
3'-CMP <=> Cytidine. 3'-CMP + H2O <=> Cytidine + Orthophosphate (R02370, EC 3.1.3.6). Catalysed by 5'/3'-nucleotidase: surE.
3-Hydroxyisovaleryl-CoA <=> 3-Methylcrotonyl-CoA. 3-Hydroxyisovaleryl-CoA <=> 3-Methylcrotonyl-CoA + H2O (R04137, EC 4.2.1.17). Catalysed by 3-hydroxyacyl-CoA dehydrogenase / enoyl-CoA hydratase / 3-hydroxybutyryl-CoA epimerase: J3U87_32470.
Globoside <=> alpha-D-Galactosyl-(1->4)-beta-D-galactosyl-(1->4)-beta-D-glucosyl-(1<->1)-ceramide. alpha-D-Galactosyl-(1->4)-beta-D-galactosyl-(1->4)-beta-D-glucosyl-(1<->1)-ceramide + N-Acetyl-D-galactosamine <=> Globoside + H2O (R04184, EC 3.2.1.52). Catalysed by hexosaminidase: J3U87_13675.
(2S,3S)-3-Hydroxy-2-methylbutanoyl-CoA <=> 2-Methylacetoacetyl-CoA. (2S,3S)-3-Hydroxy-2-methylbutanoyl-CoA + NAD+ <=> 2-Methylacetoacetyl-CoA + NADH + H+ (R04203, EC 1.1.1.35). Catalysed by 3-hydroxyacyl-CoA dehydrogenase / enoyl-CoA hydratase / 3-hydroxybutyryl-CoA epimerase: J3U87_32470.
(2S,3S)-3-Hydroxy-2-methylbutanoyl-CoA <=> 2-Methylbut-2-enoyl-CoA. (2S,3S)-3-Hydroxy-2-methylbutanoyl-CoA <=> 2-Methylbut-2-enoyl-CoA + H2O (R04204, EC 4.2.1.17). Catalysed by 3-hydroxyacyl-CoA dehydrogenase / enoyl-CoA hydratase / 3-hydroxybutyryl-CoA epimerase: J3U87_32470.
2-Methylbut-2-enoyl-CoA <=> (S)-2-Methylbutanoyl-CoA. (S)-2-Methylbutanoyl-CoA + Acceptor <=> 2-Methylbut-2-enoyl-CoA + Reduced acceptor (R03172, EC 1.3.8.1, 1.3.8.7). Catalysed by butyryl-CoA dehydrogenase: J3U87_07985; acyl-CoA dehydrogenase: J3U87_18090.
O-1-Alk-1-enyl-2-acyl-sn-glycero-3-phosphoethanolamine <=> 1-Alkenyl-2-acylglycerol. O-1-Alk-1-enyl-2-acyl-sn-glycero-3-phosphoethanolamine + H2O <=> 1-Alkenyl-2-acylglycerol + Ethanolamine phosphate (R07381, EC 3.1.4.3). Catalysed by phospholipase C: J3U87_08035.
N-Acetyl-D-galactosaminyl-(N-acetylneuraminyl)-D-galactosyl-D-glucosylceramide <=> GM3. N-Acetyl-D-galactosaminyl-(N-acetylneuraminyl)-D-galactosyl-D-glucosylceramide + H2O <=> GM3 + N-Acetyl-D-galactosamine (R04586, EC 3.2.1.52). Catalysed by hexosaminidase: J3U87_13675.
5-Hydroxykynurenamine <=> 4,6-Dihydroxyquinoline. 5-Hydroxykynurenamine + H2O + Oxygen <=> 4,6-Dihydroxyquinoline + Ammonia + Hydrogen peroxide + H2O (R04908, EC 1.4.3.4). Catalysed by monoamine oxidase: J3U87_34050.
5-Hydroxykynurenamine <=> 5-Hydroxykynurenine. 5-Hydroxykynurenamine + CO2 <=> 5-Hydroxykynurenine (R04909, EC 4.1.1.28). Catalysed by aromatic-L-amino-acid/L-tryptophan decarboxylase: J3U87_03535, J3U87_10415, J3U87_24490.
Se-Methyl-L-selenocysteine <=> Methaneselenol. Se-Methyl-L-selenocysteine + H2O <=> Pyruvate + Ammonia + Methaneselenol (R09366, EC 4.4.1.1). Catalysed by cystathionine gamma-lyase: J3U87_24845.
L-Selenocysteine <=> L-Selenocystathionine. O-Phosphorylhomoserine + L-Selenocysteine <=> L-Selenocystathionine + Orthophosphate (R04944, EC 2.5.1.48). Catalysed by cystathionine gamma-synthase: J3U87_28095, J3U87_28100.
Selenohomocysteine <=> L-Selenomethionine. Selenohomocysteine + 5-Methyltetrahydropteroyltri-L-glutamate <=> L-Selenomethionine + Tetrahydropteroyltri-L-glutamate (R09365, EC 2.1.1.13, 2.1.1.14). Catalysed by 5-methyltetrahydrofolate--homocysteine methyltransferase: metH; 5-methyltetrahydropteroyltriglutamate--homocysteine methyltransferase: metE; methionine synthase / methylenetetrahydrofolate reductase (NADH): J3U87_03450, J3U87_10320, J3U87_11085.
L-Selenomethionine <=> Methaneselenol. L-Selenomethionine + H2O <=> Methaneselenol + Ammonia + 2-Oxobutanoate (R04770, EC 4.4.1.1, 4.4.1.11). Catalysed by cystathionine gamma-lyase: J3U87_24845; methionine-gamma-lyase: J3U87_21560.
L-Selenomethionine <=> Selenomethionyl-tRNA(Met). ATP + L-Selenomethionine + tRNA(Met) <=> AMP + Diphosphate + Selenomethionyl-tRNA(Met) (R04773, EC 6.1.1.10). Catalysed by methionyl-tRNA synthetase: metG (J3U87_20245).
L-Selenocysteine <=> L-Selenocystathionine. O-Succinyl-L-homoserine + L-Selenocysteine <=> L-Selenocystathionine + Succinate (R04946, EC 2.5.1.48). Catalysed by cystathionine gamma-synthase: J3U87_28095, J3U87_28100.
GA2 <=> Lactosylceramide. GA2 + H2O <=> Lactosylceramide + N-Acetyl-D-galactosamine (R03492, EC 3.2.1.52). Catalysed by hexosaminidase: J3U87_13675.
2',3'-Cyclic GMP <=> Guanosine 3'-phosphate. 2',3'-Cyclic GMP + H2O <=> Guanosine 3'-phosphate (R05135, EC 3.1.4.16). Catalysed by 2',3'-cyclic-nucleotide 2'-phosphodiesterase: J3U87_19820.
Guanosine 3'-phosphate <=> Guanosine. Guanosine 3'-phosphate + H2O <=> Guanosine + Orthophosphate (R02148, EC 3.1.3.6). Catalysed by 5'/3'-nucleotidase: surE.
trans-3-Chloroallyl aldehyde <=> trans-3-Chloro-2-propene-1-ol. trans-3-Chloro-2-propene-1-ol + NAD+ <=> trans-3-Chloroallyl aldehyde + NADH + H+ (R05233, EC 1.1.1.1). Catalysed by S-(hydroxymethyl)glutathione dehydrogenase / alcohol dehydrogenase: J3U87_09995.
cis-3-Chloroallyl aldehyde <=> cis-3-Chloro-2-propene-1-ol. cis-3-Chloro-2-propene-1-ol + NAD+ <=> cis-3-Chloroallyl aldehyde + NADH + H+ (R05234, EC 1.1.1.1). Catalysed by S-(hydroxymethyl)glutathione dehydrogenase / alcohol dehydrogenase: J3U87_09995.
Cobalt-precorrin 3 <=> Cobalt-precorrin 4. Cobalt-precorrin 3 + S-Adenosyl-L-methionine <=> Cobalt-precorrin 4 + S-Adenosyl-L-homocysteine (R05809, EC 2.1.1.131). Catalysed by precorrin-3B C17-methyltransferase / cobalt-factor III methyltransferase: J3U87_05325.
L-Allothreonine <=> Glycine. L-Allothreonine <=> Glycine + Acetaldehyde (R06171, EC 4.1.2.48). Catalysed by threonine aldolase: J3U87_07440.
(R)-Lipoate <=> Lipoyl-AMP. ATP + (R)-Lipoate <=> Diphosphate + Lipoyl-AMP (R07770, EC 6.3.1.20). Catalysed by lipoate---protein ligase: J3U87_21235.
Linamarin <=> Acetone cyanohydrin. Linamarin + H2O <=> Acetone cyanohydrin + beta-D-Glucose (R10040, EC 3.2.1.21). Catalysed by beta-glucosidase: bglX.
(S)-2-Aminobutanoate <=> 2-Oxobutanoate. (S)-2-Aminobutanoate + 2-Oxoglutarate <=> 2-Oxobutanoate + L-Glutamate (R10991, EC 2.6.1.42). Catalysed by branched-chain amino acid aminotransferase: J3U87_12665.
(S)-2-Aminobutanoate <=> gamma-L-Glutamyl-L-2-aminobutyrate. ATP + L-Glutamate + (S)-2-Aminobutanoate <=> ADP + Orthophosphate + gamma-L-Glutamyl-L-2-aminobutyrate (R10993, EC 6.3.2.2). Catalysed by glutamate---cysteine ligase: J3U87_07035.
gamma-L-Glutamyl-L-2-aminobutyrate <=> Ophthalmate. ATP + gamma-L-Glutamyl-L-2-aminobutyrate + Glycine <=> ADP + Orthophosphate + Ophthalmate (R10994, EC 6.3.2.3). Catalysed by glutathione synthase: gshB.
(R)-Lipoate <=> Enzyme N6-(lipoyl)lysine. ATP + (R)-Lipoate + [Lipoyl-carrier protein]-L-lysine <=> Protein N6-(lipoyl)lysine + AMP + Diphosphate (R11143, EC 6.3.1.20). Catalysed by lipoate---protein ligase: J3U87_21235.
H. pylori KDO2-lipid IVA <=> Stearoyl-KDO2-lipid IVA. Octadecanoyl-[acyl-carrier protein] + H. pylori KDO2-lipid IVA <=> Stearoyl-KDO2-lipid IVA + Acyl-carrier protein (R12193, EC 2.3.1.-). Catalysed by Kdo2-lipid IVA lauroyltransferase/acyltransferase: J3U87_11275.
(R)-Lipoate <=> Lipoylprotein. ATP + (R)-Lipoate + Glycine cleavage system H <=> Lipoylprotein + AMP + Diphosphate (R12433, EC 6.3.1.20). Catalysed by lipoate---protein ligase: J3U87_21235.
Dihydrolipoate <=> Dihydrolipoyl-AMP. ATP + Dihydrolipoate <=> Dihydrolipoyl-AMP + Diphosphate (R12434). Catalysed by lipoate---protein ligase: J3U87_21235.
Daidzin <=> Daidzein. Daidzin + H2O <=> Daidzein + beta-D-Glucose (R13051, EC 3.2.1.21). Catalysed by beta-glucosidase: bglX.
Acyl-[acyl-carrier protein] + Malonyl-[acyl-carrier protein] <=> 3-Oxoacyl-[acyl-carrier protein] + CO2 + Acyl-carrier protein (R02768, EC 2.3.1.179, 2.3.1.41). Catalysed by 3-oxoacyl-[acyl-carrier-protein] synthase I: J3U87_03950, J3U87_24670, J3U87_27500, J3U87_28505; 3-oxoacyl-[acyl-carrier-protein] synthase II: J3U87_05960, J3U87_07895, fabF, J3U87_28490.

Other genes on the map:
J3U87_14635: c-type cytochrome [K00406]
J3U87_14640: cbb3-type cytochrome c oxidase subunit 3 [K00407]
J3U87_18120: fatty acid desaturase [K00507; EC 1.14.19.1]
J3U87_21470: acyl-CoA desaturase [K00507; EC 1.14.19.1]
atpB (J3U87_11690): F0F1 ATP synthase subunit A [K02108]
J3U87_17725: ATP synthase F0 subunit B [K02109]
J3U87_17730: ATP synthase F0 subunit B [K02109]
J3U87_11695: ATP synthase F0 subunit C [K02110]
J3U87_17740: F0F1 ATP synthase subunit alpha [K02111; EC 7.1.2.2, 7.2.2.1]
atpD (J3U87_17750): F0F1 ATP synthase subunit beta [K02112; EC 7.1.2.2, 7.2.2.1]
atpH (J3U87_17735): ATP synthase F1 subunit delta [K02113]
J3U87_17755: F0F1 ATP synthase subunit epsilon [K02114]
atpG (J3U87_17745): ATP synthase F1 subunit gamma [K02115]
J3U87_27675: V-type ATP synthase subunit A [K02117; EC 7.1.2.2, 7.2.2.1]
J3U87_27705: V-type ATP synthase subunit B [K02118]
J3U87_27700: V-type ATP synthase subunit D [K02120]
J3U87_27685: hypothetical protein [K02121]
J3U87_27695: hypothetical protein [K02123]
J3U87_27690: ATP synthase subunit C [K02124]
J3U87_20280: cbb3-type cytochrome c oxidase subunit I [K02274; EC 7.1.1.9]
J3U87_23210: cbb3-type cytochrome c oxidase subunit I [K02274; EC 7.1.1.9]
coxB (J3U87_20275): cytochrome c oxidase subunit II [K02275; EC 7.1.1.9]
J3U87_23235: hypothetical protein [K02275; EC 7.1.1.9]
J3U87_20285: cytochrome c oxidase subunit 3 family protein [K02276; EC 7.1.1.9]
J3U87_23215: cytochrome c oxidase subunit 3 [K02276; EC 7.1.1.9]
J3U87_20290: cytochrome C oxidase subunit IV family protein [K02277; EC 7.1.1.9]
J3U87_23220: cytochrome C oxidase subunit IV family protein [K02277; EC 7.1.1.9]
J3U87_09740: glycosyltransferase family 9 protein [K02841; EC 2.4.99.23]
waaF (J3U87_09735): lipopolysaccharide heptosyltransferase II [K02843; EC 2.4.99.24]
J3U87_20890: transpeptidase family protein [K03587; EC 3.4.16.4]
J3U87_22380: NAD(P)/FAD-dependent oxidoreductase [K03885; EC 1.6.5.9]
J3U87_15850: hypothetical protein [K05364]
J3U87_21135: hypothetical protein [K05364]
J3U87_21425: PBP1A family penicillin-binding protein [K05366; EC 2.4.99.28, 3.4.16.4]
pbpC (J3U87_08875): penicillin-binding protein 1C [K05367; EC 2.4.99.28]
mrdA (J3U87_19495): penicillin-binding protein 2 [K05515; EC 3.4.16.4]
ccoN (J3U87_14645): cytochrome-c oxidase, cbb3-type subunit I [K15862; EC 7.1.1.9]
J3U87_31550: TauD/TfdA family dioxygenase [K20157; EC 1.14.11.40]
J3U87_23010: CRTAC1 family protein [K21162]
J3U87_26780: CRTAC1 family protein [K21162]

Modules complete in this genome:
Valine/isoleucine biosynthesis, pyruvate => valine / 2-oxobutanoate => isoleucine (M00019)
Serine biosynthesis, glycerate-3P => serine (M00020)
Cysteine biosynthesis, serine => cysteine (M00021)
Shikimate pathway, phosphoenolpyruvate + erythrose-4P => chorismate (M00022)
C10-C20 isoprenoid biosynthesis, bacteria (M00364)
De novo purine biosynthesis, PRPP + glutamine => IMP (M00048)
Adenine ribonucleotide biosynthesis, IMP => ADP,ATP (M00049)
Guanine ribonucleotide biosynthesis, IMP => GDP,GTP (M00050)
De novo pyrimidine biosynthesis, glutamine (+ PRPP) => UMP (M00051)
Pyrimidine ribonucleotide biosynthesis, UMP => UDP/UTP,CDP/CTP (M00052)
Cytochrome c oxidase, cbb3-type (M00156)
Deoxyribonucleotide biosynthesis, ADP/GDP/CDP/UDP => dATP/dGTP/dCTP/dUTP (M00053)
beta-Oxidation, acyl-CoA synthesis (M00086)
Polyamine biosynthesis, arginine => agmatine => putrescine => spermidine (M00133)
CMP-KDO biosynthesis, ribulose-5P => CMP-KDO (M00063)
ADP-LDmanHep biosynthesis, sedoheptulose-7P => ADP-LDmanHep (M00064)
Cysteine biosynthesis, homocysteine + serine => cysteine (M00338)
Histidine degradation, histidine => N-formiminoglutamate => glutamate (M00045)
Citrate cycle, first carbon oxidation, oxaloacetate => 2-oxoglutarate (M00010)
Citrate cycle, second carbon oxidation, 2-oxoglutarate => oxaloacetate (M00011)
Glyoxylate cycle (M00012)
Glycolysis, core module involving three-carbon compounds (M00002)
Gluconeogenesis, oxaloacetate => fructose-6P (M00003)
PRPP biosynthesis, ribose-5P => PRPP (M00005)
Glycolysis (Embden-Meyerhof pathway), glucose => pyruvate (M00001)
Glutathione biosynthesis, glutamate => glutathione (M00118)
Pentose phosphate pathway, non-oxidative phase, fructose-6P => ribose-5P (M00007)
Entner-Doudoroff pathway, glucose-6P => glyceraldehyde-3P + pyruvate (M00008)
Citrate cycle (TCA cycle, Krebs cycle) (M00009)
Proline biosynthesis, glutamate => proline (M00015)
Threonine biosynthesis, aspartate => homoserine => threonine (M00018)
Coenzyme A biosynthesis, pantothenate => CoA (M00120)
Heme biosynthesis, plants and bacteria, glutamate => heme (M00121)
Biotin biosynthesis, pimeloyl-ACP/CoA => biotin (M00123)
C5 isoprenoid biosynthesis, non-mevalonate pathway (M00096)
Denitrification, nitrate => nitrogen (M00529)
Cytochrome c oxidase, prokaryotes (M00155)
Glycine cleavage system (M00621)
Galactose degradation, Leloir pathway, galactose => alpha-D-glucose-1P (M00632)
Assimilatory nitrate reduction, nitrate => ammonia (M00531)
UDP-Gal biosynthesis, Gal => UDP-Gal (M00554)
Dissimilatory nitrate reduction, nitrate => ammonia (M00530)
Isoleucine biosynthesis, threonine => 2-oxobutanoate => isoleucine (M00570)
F-type ATPase, prokaryotes and chloroplasts (M00157)
Leucine biosynthesis, 2-oxoisovalerate => 2-oxoisocaproate (M00432)
Fatty acid biosynthesis, initiation (M00082)
Fatty acid biosynthesis, elongation (M00083)
CAM (Crassulacean acid metabolism), dark (M00168)
Pyruvate oxidation, pyruvate => acetyl-CoA (M00307)
beta-Oxidation (M00087)
Phosphatidylethanolamine (PE) biosynthesis, PA => PS => PE (M00093)
Arginine biosynthesis, ornithine => arginine (M00844)
dTDP-L-Rha biosynthesis, Glc-1P => dTDP-L-Rha (M00793)
Glycogen biosynthesis, glucose-1P => glycogen/starch (M00854)
Molybdenum cofactor biosynthesis, GTP => molybdenum cofactor (M00880)
Proline degradation, proline => glutamate (M00970)
Proline metabolism (M00972)
Guanine ribonucleotide degradation, GMP => Urate (M00959)
UDP-GlcNAc biosynthesis, prokaryotes, Fru-6P => UDP-GlcNAc (M00909)
Adenine ribonucleotide degradation, AMP => Urate (M00958)
Pyridoxal phosphate biosynthesis, R5P + glyceraldehyde-3P + glutamine => pyridoxal-P (M00916)
UDP-MurNAc biosynthesis, Fru-6P => UDP-MurNAc (M00995)
PreQ1 biosynthesis, GTP => 7-Aminomethyl-7-deazaguanine (M00988)
UDP-GlcA/GalA biosynthesis, UDP-Glc => UDP-GlcA => UDP-GalA (M00999)
UDP-ManNAcA biosynthesis, UDP-GlcNAc => UDP-ManNAcA (M01014)
GDP-Man biosynthesis, Fru-6P => GDP-Man (M01000)
